One subsystem of 1295140.4 (emmamglass/PATHGENN), a genome-scale metabolic model of Haemophilus influenzae CGSHiCZ412602: 7 reactions and 9 genes.
The model file names no subsystems; reactions are grouped by the subsystem or pathway that their identifiers have in BiGG, VMH, KEGG or MetaCyc, so a group may be only a fragment of its pathway.
Identifiers like hia:H733_1142 are KEGG genes, often of other species, which seem to stand in for this genome's matching genes.

1. Pimelyl-[Acyl-Carrier Protein] Methyl Ester Hydrolase, EC 3.1.1.85
   O-[S-(6-methoxycarbonylhexanoyl)pantetheine-4'-phosphoryl]-L-serine(1-) residue + H2O ⇌ 7-Hydroxy-7-oxoheptanoyl-[acyl-carrier protein] + Methanol  (cytosol)
   Genes: hia:H733_1142

2. S-Adenosyl-L-Methionine:Malonyl-Coa O-Methyltransferase, EC 2.1.1.197
   S-Adenosyl-L-methionine + Malonyl-CoA ⇌ Malonyl-CoA methyl ester + S-Adenosyl-homocysteine  (cytosol)
   Genes: xtn:FD63_09970 or hia:H733_1141

3. Biotin:CoA ligase (AMP-forming), EC 6.2.1.11, 6.3.4.10, 6.3.4.11
   BIOT + ATP → Biotinyl-5-AMP + PPi  (cytosol)
   Genes: hia:H733_0114

4. Biotinyl-5'-AMP:apo-[carboxylase] ligase (AMP-forming), EC 6.3.4.10, 6.3.4.11, 6.3.4.15
   Apo-[carboxylase] + Biotinyl-5-AMP ⇌ AMP + 2 H+ + Holo-[carboxylase]  (cytosol)
   Genes: hia:H733_0114

5. 6-Carboxyhexanoyl-Coa:L-Alanine C-Carboxyhexanoyltransferase (Decarboxylating), EC 2.3.1.47
   Pimeloyl-CoA + L-Alanine + H+ ⇌ 8-Amino-7-oxononanoate + CoA + CO2  (cytosol)
   Genes: hia:H733_1143

6. 7,8-diaminonanoate transaminase, EC 2.6.1.62
   S-Adenosyl-L-methionine + 8-Amino-7-oxononanoate ⇌ S-Adenosyl-4-methylthio-2-oxobutanoate + 7-8-Diaminononanoate  (cytosol)
   Genes: hia:H733_1144

7. 7,8-Diaminononanoate:carbon-dioxide cyclo-ligase, EC 6.3.3.3
   7-8-Diaminononanoate + ATP + CO2 → Dethiobiotin + ADP + Phosphate + 3 H+  (cytosol)
   Genes: hia:H733_0994 or sgl:SG1466 or hia:H733_1140

Genes: hia:H733_1142, xtn:FD63_09970, hia:H733_1141, hia:H733_0994, sgl:SG1466, hia:H733_1140, hia:H733_0114, hia:H733_1143, hia:H733_1144

Subsystem: Biotin metabolism